One subsystem of blankName (QuantitativeBiology/ai-hackathon-humangem), a genome-scale metabolic model of Homo sapiens: 170 reactions and 199 genes.

reaction | equation | compartment | EC | gene rule | PMID
MAR01084 | H+ + leukotriene C4 -> 5-L-gamma-glutamyl + LTD4 | extracellular | 2.3.2.2 | GGT5 or GGT1 or GGTLC2 or GGT7 or GGTLC1 or GGT6 | 6122208
MAR01085 | H2O + LTD4 -> glycine + leukotriene E4 | extracellular | 3.4.13.19 | DPEP1 or DPEP3 or DPEP2 | 3563417, 6293969
MAR01088 | CoA + H+ + N-acetyl-LTE4 <-> acetyl-CoA + leukotriene E4 | cytosol | 2.3.1.- | ZDHHC6 or HHAT or LPCAT2 or NAT14 or SH3GLB1 or ZDHHC8 or PNPLA3 or NAA10 or PORCN or ZDHHC15 or PLA2G15 or ZDHHC2 or YKT6 or NAT9 or NAA40 or LPCAT3 or NAA50 or NAA60 or LPGAT1 or MBOAT7 or PLAAT2 or NAT10 or ZDHHC4 or ESCO1 or MBOAT2 or NAT8 or LPCAT1 or ZDHHC7 or ZDHHC5 or ZDHHC1 or ZDHHC12 or ZDHHC3 or ZDHHC19 or NAT16 or ZDHHC16 or ESCO2 or MBOAT1 or LCLAT1 or NAA20 or ZDHHC24 or ZDHHC14 or ZDHHC21 or LPCAT4 or ZDHHC13 or ZDHHC22 or MBOAT4 or ZDHHC20 or DGAT2L6 or ZDHHC23 or SATL1 or ZDHHC17 or ZDHHC9 or ZDHHC11 or GLYATL3 or ZDHHC18 or ZDHHC11B or NAA80 | 9870464, 9755286, 10833489, 9526099
MAR01087 | H+ + leukotriene E4 -> 11-trans-LTE4 | cytosol | - | - | -
MAR01091 | CoA + H+ + N-acetyl-LTE4 <-> acetyl-CoA + leukotriene E4 | nucleus | 2.3.1.- | ZDHHC6 or HHAT or LPCAT2 or NAT14 or SH3GLB1 or ZDHHC8 or PNPLA3 or NAA10 or PORCN or ZDHHC15 or PLA2G15 or ZDHHC2 or YKT6 or NAT9 or NAA40 or LPCAT3 or NAA50 or NAA60 or LPGAT1 or MBOAT7 or PLAAT2 or NAT10 or ZDHHC4 or ESCO1 or MBOAT2 or NAT8 or LPCAT1 or ZDHHC7 or ZDHHC5 or ZDHHC1 or ZDHHC12 or ZDHHC3 or ZDHHC19 or NAT16 or ZDHHC16 or ESCO2 or MBOAT1 or LCLAT1 or NAA20 or ZDHHC24 or ZDHHC14 or ZDHHC21 or LPCAT4 or ZDHHC13 or ZDHHC22 or MBOAT4 or ZDHHC20 or DGAT2L6 or ZDHHC23 or SATL1 or ZDHHC17 or ZDHHC9 or ZDHHC11 or GLYATL3 or ZDHHC18 or ZDHHC11B or NAA80 | 9870464, 9755286, 10833489, 9526099
MAR01093 | 5,6-epoxytetraene + H2O + NADP+ <-> H+ + leukotriene A4 + NADPH + O2 | cytosol | 1.13.11.31, 1.13.11.34 | ALOX5 or ALOX12 | 10224163, 9870464, 11323741
(7E,9E,11Z,14Z)-(5S,6S)-5,6-Epoxyicosa-7,9,11,14-tetraenoate hydrolase | H2O + leukotriene A4 -> leukotriene B4 | cytosol | 3.3.2.6, 3.4.11.6 | LTA4H or RNPEP | 6490615, 2995393
MAR01100 | leukotriene B4 + NAD+ -> 12-keto-LTB4 + H+ + NADH | cytosol | 1.1.1.184 | DHRS4 or CBR1 or CBR3 | 9862787, 11368003, 9799565
MAR01107 | 12-keto-LTB4 + H+ + NADPH + O2 -> 12-oxo-20-hydroxy-LTB4 + H2O + NADP+ | cytosol | 1.14.13.30 | CYP4F11 or CYP4F22 or CYP4F2 or CYP4F8 or CYP4F3 | 9799565, 9862787, 11368003
MAR01109 | 12-oxo-20-hydroxy-LTB4 + H+ + NADPH + O2 -> 12-oxo-20-dihydroxy-LTB4 + H2O + NADP+ | cytosol | 1.14.13.30 | CYP4F11 or CYP4F22 or CYP4F2 or CYP4F8 or CYP4F3 | 9799565, 9862787, 11368003
MAR01111 | 12-oxo-20-dihydroxy-LTB4 + H+ + NADPH + O2 -> 12-oxo-20-trihydroxy-LTB4 + H2O + NADP+ | cytosol | 1.14.13.30 | CYP4F11 or CYP4F22 or CYP4F2 or CYP4F8 or CYP4F3 | 9799565, 9862787, 11368003
MAR01114 | 12-oxo-20-carboxy-LTB4 + H+ + H2O <-> 12-oxo-20-trihydroxy-LTB4 | cytosol | - | - | 9799565, 9862787, 11368003
MAR01113 | 12,20-dioxo-LTB4 + H2O <-> 12-oxo-20-dihydroxy-LTB4 | cytosol | - | - | 9799565, 9862787, 11368003
MAR01119 | 12-keto-LTB4 + GSH <-> 12-oxo-c-LTB3 | cytosol | 2.5.1.18 | MGST1 or GSTO2 or GSTP1 or MGST2 or GSTZ1 or GSTT2B or GSTM1 or GSTM5 or GSTM3 or MGST3 or PTGES or GSTO1 or HPGDS or GSTM4 or GSTA4 or GSTA3 or GSTA5 or GSTK1 or GSTM2 or GSTA1 or GSTA2 | 8244977
MAR01123 | 10,11-dihydro-12R-hydroxy-LTC4 + NADP+ <-> 12-oxo-c-LTB3 + H+ + NADPH | cytosol | 1.1.1.184 | DHRS4 or CBR1 or CBR3 | 8244977
MAR01228 | 12-keto-LTB4 + H+ + NADH -> 10,11-dihydro-12-oxo-LTB4 + NAD+ | cytosol | 1.3.1.- | PTGR1 or HSD17B12 or TECRL | 9862787, 8244977
MAR01231 | 10,11-dihydro-12-oxo-LTB4 + H+ + NADPH -> 10,11-dihydro-LTB4 + NADP+ | cytosol | 1.1.1.184 | DHRS4 or CBR1 or CBR3 | 9862787, 8244977
MAR01234 | 10,11-dihydro-LTB4 + H+ + NADPH + O2 -> 20-OH-10,11-dihydro-LTB4 + H2O + NADP+ | cytosol | 1.14.13.30 | CYP4F11 or CYP4F22 or CYP4F2 or CYP4F8 or CYP4F3 | 9862787, 8244977
MAR01236 | 20-OH-10,11-dihydro-LTB4 + H+ + NADPH + O2 -> 10,11-dihydro-20-dihydroxy-LTB4 + H2O + NADP+ | cytosol | 1.14.13.30 | CYP4F11 or CYP4F22 or CYP4F2 or CYP4F8 or CYP4F3 | 9862787, 8244977
MAR01238 | 10,11-dihydro-20-dihydroxy-LTB4 + H+ + NADPH + O2 -> 10,11-dihydro-20-trihydroxy-LTB4 + H2O + NADP+ | cytosol | 1.14.13.30 | CYP4F11 or CYP4F22 or CYP4F2 or CYP4F8 or CYP4F3 | 9862787, 8244977
MAR01241 | 10,11-dihydro-20-trihydroxy-LTB4 <-> 20-COOH-10,11-dihydro-LTB4 + H+ + H2O | cytosol | - | - | -
MAR01244 | 20-COOH-10,11-dihydro-LTB4 + NADP+ -> 20-COOH-LTB4 + H+ + NADPH | cytosol | 1.1.1.184 | DHRS4 or CBR1 or CBR3 | 9862787, 8847485
MAR01132 | 20-COOH-LTB4 + 2 H+ + NADH <-> 20-oxo-LTB4 + H2O + NAD+ | cytosol | 1.2.1.3 | ALDH3A2 or ALDH2 or ALDH1B1 or ALDH9A1 or ALDH7A1 | 9799565, 9862787, 11368003
MAR01129 | 20-OH-LTB4 + NAD+ <-> 20-oxo-LTB4 + H+ + NADH | cytosol | 1.1.1.1 | ADHFE1 or ADH6 or ADH1A or ADH7 or ADH1B or ADH5 or ADH4 or ADH1C | 9862787, 11368003, 9799565
MAR01248 | 20-COOH-LTB4 + ATP + CoA -> 20-CoA-20-oxo-LTB4 + AMP + PPi | cytosol | 6.2.1.3 | ACSL4 or ACSBG1 or ACSL3 or ACSBG2 or SLC27A2 or ACSL1 or ACSL6 or ACSL5 | 9784915
MAR01263 | 10,11-dihydro-LTB4 + ATP + CoA -> 10,11-dihydro-LTB4-CoA + AMP + PPi | cytosol | 6.2.1.3 | ACSL4 or ACSBG1 or ACSL3 or ACSBG2 or SLC27A2 or ACSL1 or ACSL6 or ACSL5 | 9784915
MAR01285 | 10,11-dihydro-12-epi-LTB4 <-> 10,11-dihydro-LTB4 | cytosol | - | - | 9862787, 8244977
MAR01280 | 10,11-dihydro-12-epi-LTB4 + NADP+ <-> 10,11-dihydro-12-oxo-LTB4 + H+ + NADPH | cytosol | 1.1.1.184 | DHRS4 or CBR1 or CBR3 | -
(6Z,8E,10E,14Z)-(5S,12R)-5,12-dihydroxyicosa-6,8,10,14-tetraenoate,[reduced NADPH---hemoprotein reductase]:oxygen oxidoreductase (20-hydroxylating) | H+ + leukotriene B4 + NADPH + O2 -> 20-OH-LTB4 + H2O + NADP+ | cytosol | 1.14.13.30 | CYP4F11 or CYP4F22 or CYP4F2 or CYP4F8 or CYP4F3 | -
(6Z,8E,10E,14Z)-(5S,12R)-5,12-dihydroxyicosa-6,8,10,14-tetraenoate,[reduced NADPH---hemoprotein reductase]:oxygen oxidoreductase (20-hydroxylating) | 20-OH-LTB4 + H+ + NADPH + O2 -> 20-dihydroxy-LTB4 + H2O + NADP+ | cytosol | 1.14.13.30 | CYP4F11 or CYP4F22 or CYP4F2 or CYP4F8 or CYP4F3 | 9799565, 9862787, 11368003
MAR01139 | 20-dihydroxy-LTB4 + H+ + NADPH + O2 -> 20-trihydroxy-LTB4 + H2O + NADP+ | cytosol | 1.14.13.30 | CYP4F11 or CYP4F22 or CYP4F2 or CYP4F8 or CYP4F3 | 9799565, 9862787, 11368003
(7E,9E,11Z,14Z)-(5S,6S)-5,6-Epoxyicosa-7,9,11,14-tetraenoate:glutathione leukotriene-transferase (epoxide-ring-opening) | GSH + leukotriene A4 -> leukotriene C4 | cytosol | 4.4.1.20 | LTC4S | 8052639, 7937884
leukotriene-C4 hydrolase | H2O + leukotriene C4 -> glutamate + LTD4 | cytosol | 2.3.2.2 | GGT5 or GGT1 or GGTLC2 or GGT7 or GGT6 or GGTLC3 | 1968061
MAR01092 | H2O + leukotriene A4 -> 12-epi-LTB4 | cytosol | - | - | -
MAR01096 | H+ + leukotriene A4 + NADPH + O2 -> 5,6-epoxytetraene + H2O + NADP+ | nucleus | 1.13.11.31, 1.13.11.34 | ALOX5 or ALOX12 | 10224163, 9870464, 11323741
MAR01098 | 13,14-dihydro-15-oxo-lipoxin A4 + NADP+ <-> 15-oxo-lipoxin A4 + H+ + NADPH | cytosol | 1.1.1.- | HSD17B14 or HSD3B7 or DHRS2 or HTATIP2 or RDH10 or MDH1B or RDH12 or CBR4 or CTBP1 or RDH13 or BDH2 or HSD11B1L or SDR9C7 or SDR16C5 or HSD11B2 or SDR42E2 or SDR42E1 or WWOX or AKR1C1 or ADH5 or AKR1B10 or HSD17B11 or AKR1C4 or HSD17B8 or AKR1B15 or RDH14 | 10837478
MAR01097 | 15-oxo-lipoxin A4 + H+ + NADH <-> lipoxin A4 + NAD+ | cytosol | 1.1.1.141 | HPGD | -
MAR01099 | 13,14-dihydro-15-oxo-lipoxin A4 + H+ + NADPH <-> 13,14-dihydro-lipoxin A4 + NADP+ | cytosol | 1.1.1.141 | HPGD | -
MAR01101 | leukotriene B4 + NAD+ -> 12-keto-LTB4 + H+ + NADH | mitochondria | 1.1.1.184 | DHRS4 or CBR1 or CBR3 | 9862787, 11368003, 9799565
MAR01120 | 12-keto-LTB4 + GSH <-> 12-oxo-c-LTB3 | mitochondria | 2.5.1.18 | MGST1 or GSTO2 or GSTP1 or MGST2 or GSTZ1 or GSTT2B or GSTM1 or GSTM5 or GSTM3 or MGST3 or PTGES or GSTO1 or HPGDS or GSTM4 or GSTA4 or GSTA3 or GSTA5 or GSTK1 or GSTM2 or GSTA1 or GSTA2 | 8244977
MAR01124 | 10,11-dihydro-12R-hydroxy-LTC4 + NADP+ <-> 12-oxo-c-LTB3 + H+ + NADPH | mitochondria | 1.1.1.184 | DHRS4 or CBR1 or CBR3 | 8244977
MAR01229 | 12-keto-LTB4 + H+ + NADH -> 10,11-dihydro-12-oxo-LTB4 + NAD+ | mitochondria | 1.3.1.- | PTGR1 or HSD17B12 or TECRL | 9862787, 8244977
MAR01232 | 10,11-dihydro-12-oxo-LTB4 + H+ + NADPH -> 10,11-dihydro-LTB4 + NADP+ | mitochondria | 1.1.1.184 | DHRS4 or CBR1 or CBR3 | 9862787, 8244977
MAR01264 | 10,11-dihydro-LTB4 + ATP + CoA -> 10,11-dihydro-LTB4-CoA + AMP + PPi | mitochondria | 6.2.1.3 | ACSL4 or ACSBG1 or ACSL3 or ACSBG2 or SLC27A2 or ACSL1 or ACSL6 or ACSL5 | 9784915
MAR01270 | 10,11-dihydro-LTB4-CoA + O2 -> 5(S),12(R)-dihydroxy-eicosa-2,8-trans-6,14-cis-tetraenoyl-CoA + H2O2 | mitochondria | 1.3.3.6 | ACOX3 or ACOX1 | 11368003, 9862787
MAR01272 | 5(S),12(R)-dihydroxy-eicosa-2,8-trans-6,14-cis-tetraenoyl-CoA + H2O -> 3(S),5(S),12(R)-trihydroxy-eicosa-8-trans-6,14-cis-trienoyl-CoA | mitochondria | 4.2.1.17 | HADHA | 11368003, 9862787
MAR01274 | 3(S),5(S),12(R)-trihydroxy-eicosa-8-trans-6,14-cis-trienoyl-CoA + NAD+ -> 3-oxo-5(S),12(R)-dihydroxy-eicosa-8-trans-6,14-cis-trienoyl-CoA + H+ + NADH | mitochondria | 1.1.1.35, 1.1.1.211 | HSD17B10 and HADHA and HADH | 11368003, 9862787
MAR01276 | 3-oxo-5(S),12(R)-dihydroxy-eicosa-8-trans-6,14-cis-trienoyl-CoA + CoA -> 3(S),10(R)-OH-octadeca-6-trans-4,12-cis-trienoyl-CoA + acetyl-CoA | mitochondria | 2.3.1.16, 1.1.1.211 | HADHA and HADHB and ACAA2 | 9862787, 11368003
MAR01278 | 3(S),10(R)-OH-octadeca-6-trans-4,12-cis-trienoyl-CoA + H2O -> 3(S),10(R)-OH-octadeca-6-trans-4,12-cis-trienoate + CoA + H+ | mitochondria | 3.1.2.2 | ACOT7 or ACOT2 or BAAT or ACOT4 or ACOT1 or ACOT6 | 11673457
MAR01281 | 10,11-dihydro-12-epi-LTB4 + NADP+ <-> 10,11-dihydro-12-oxo-LTB4 + H+ + NADPH | mitochondria | 1.1.1.184 | DHRS4 or CBR1 or CBR3 | -
MAR01102 | leukotriene B4 + NADP+ -> 12-keto-LTB4 + H+ + NADPH | mitochondria | 1.1.1.184 | DHRS4 or CBR1 or CBR3 | 7929234, 1326548
MAR01103 | leukotriene B4 + NAD+ -> 12-keto-LTB4 + H+ + NADH | endoplasmic reticulum | 1.1.1.184 | DHRS4 or CBR1 or CBR3 | 9862787, 11368003, 9799565
MAR01108 | 12-keto-LTB4 + H+ + NADPH + O2 -> 12-oxo-20-hydroxy-LTB4 + H2O + NADP+ | endoplasmic reticulum | 1.14.13.30 | CYP4F11 or CYP4F22 or CYP4F2 or CYP4F8 or CYP4F3 | 9799565, 9862787, 11368003
MAR01110 | 12-oxo-20-hydroxy-LTB4 + H+ + NADPH + O2 -> 12-oxo-20-dihydroxy-LTB4 + H2O + NADP+ | endoplasmic reticulum | 1.14.13.30 | CYP4F11 or CYP4F22 or CYP4F2 or CYP4F8 or CYP4F3 | 9799565, 9862787, 11368003
MAR01112 | 12-oxo-20-dihydroxy-LTB4 + H+ + NADPH + O2 -> 12-oxo-20-trihydroxy-LTB4 + H2O + NADP+ | endoplasmic reticulum | 1.14.13.30 | CYP4F11 or CYP4F22 or CYP4F2 or CYP4F8 or CYP4F3 | 9799565, 9862787, 11368003
MAR01115 | 12-oxo-20-carboxy-LTB4 + H+ + H2O <-> 12-oxo-20-trihydroxy-LTB4 | endoplasmic reticulum | - | - | 9799565, 9862787, 11368003
MAR01121 | 12-keto-LTB4 + GSH <-> 12-oxo-c-LTB3 | endoplasmic reticulum | 2.5.1.18 | MGST1 or GSTO2 or GSTP1 or MGST2 or GSTZ1 or GSTT2B or GSTM1 or GSTM5 or GSTM3 or MGST3 or PTGES or GSTO1 or HPGDS or GSTM4 or GSTA4 or GSTA3 or GSTA5 or GSTK1 or GSTM2 or GSTA1 or GSTA2 | 8244977
MAR01105 | leukotriene B4 + NADP+ -> 12-keto-LTB4 + H+ + NADPH | peroxisome | 1.1.1.184 | DHRS4 or CBR1 or CBR3 | 7929234, 1326548
MAR01122 | 12-keto-LTB4 + GSH <-> 12-oxo-c-LTB3 | peroxisome | 2.5.1.18 | MGST1 or GSTO2 or GSTP1 or MGST2 or GSTZ1 or GSTT2B or GSTM1 or GSTM5 or GSTM3 or MGST3 or PTGES or GSTO1 or HPGDS or GSTM4 or GSTA4 or GSTA3 or GSTA5 or GSTK1 or GSTM2 or GSTA1 or GSTA2 | 8244977
MAR01125 | 10,11-dihydro-12R-hydroxy-LTC4 + NADP+ <-> 12-oxo-c-LTB3 + H+ + NADPH | peroxisome | 1.1.1.184 | DHRS4 or CBR1 or CBR3 | 8244977
MAR01230 | 12-keto-LTB4 + H+ + NADH -> 10,11-dihydro-12-oxo-LTB4 + NAD+ | peroxisome | 1.3.1.- | PTGR1 or HSD17B12 or TECRL | 9862787, 8244977
MAR01233 | 10,11-dihydro-12-oxo-LTB4 + H+ + NADPH -> 10,11-dihydro-LTB4 + NADP+ | peroxisome | 1.1.1.184 | DHRS4 or CBR1 or CBR3 | 9862787, 8244977
MAR01266 | 10,11-dihydro-LTB4 + ATP + CoA -> 10,11-dihydro-LTB4-CoA + AMP + PPi | peroxisome | 6.2.1.3 | ACSL4 or ACSBG1 or ACSL3 or ACSBG2 or SLC27A2 or ACSL1 or ACSL6 or ACSL5 | 9784915
MAR01271 | 10,11-dihydro-LTB4-CoA + FAD -> 5(S),12(R)-dihydroxy-eicosa-2,8-trans-6,14-cis-tetraenoyl-CoA + FADH2 | peroxisome | 1.3.3.6 | ACOX3 or ACOX1 | 11368003, 9862787
MAR01273 | 5(S),12(R)-dihydroxy-eicosa-2,8-trans-6,14-cis-tetraenoyl-CoA + H2O -> 3(S),5(S),12(R)-trihydroxy-eicosa-8-trans-6,14-cis-trienoyl-CoA | peroxisome | 4.2.1.17 | HADHA and EHHADH and ECI1 and ECI2 | 11368003, 9862787
MAR01275 | 3(S),5(S),12(R)-trihydroxy-eicosa-8-trans-6,14-cis-trienoyl-CoA + NAD+ -> 3-oxo-5(S),12(R)-dihydroxy-eicosa-8-trans-6,14-cis-trienoyl-CoA + H+ + NADH | peroxisome | 1.1.1.35, 1.1.1.211 | ACAA1 and EHHADH and HSD17B4 | 11368003, 9862787
MAR01277 | 3-oxo-5(S),12(R)-dihydroxy-eicosa-8-trans-6,14-cis-trienoyl-CoA + CoA -> 3(S),10(R)-OH-octadeca-6-trans-4,12-cis-trienoyl-CoA + acetyl-CoA | peroxisome | 2.3.1.16 | ACAA1 and MYO5B | 9862787, 11368003
MAR01279 | 3(S),10(R)-OH-octadeca-6-trans-4,12-cis-trienoyl-CoA + H2O -> 3(S),10(R)-OH-octadeca-6-trans-4,12-cis-trienoate + CoA + H+ | peroxisome | 3.1.2.2 | ACOT7 or ACOT2 or BAAT or ACOT4 or ACOT1 or ACOT6 | 11673457
MAR01282 | 10,11-dihydro-12-epi-LTB4 + NADP+ <-> 10,11-dihydro-12-oxo-LTB4 + H+ + NADPH | peroxisome | 1.1.1.184 | DHRS4 or CBR1 or CBR3 | -
MAR01106 | leukotriene B4 + NAD+ -> 12-keto-LTB4 + H+ + NADH | peroxisome | 1.1.1.184 | DHRS4 or CBR1 or CBR3 | 9862787, 11368003, 9799565
MAR01116 | 12-oxo-10,11-dihydro-20-COOH-LTB4 + NADP+ <-> 12-oxo-20-carboxy-LTB4 + H+ + NADPH | cytosol | 1.1.1.184 | DHRS4 or CBR1 or CBR3 | 8244977, 9862787
MAR01117 | 12-oxo-10,11-dihydro-20-COOH-LTB4 + NADP+ <-> 12-oxo-20-carboxy-LTB4 + H+ + NADPH | endoplasmic reticulum | 1.1.1.184 | DHRS4 or CBR1 or CBR3 | 8244977, 9862787
(6Z,8E,10E,14Z)-(5S,12R)-5,12-dihydroxyicosa-6,8,10,14-tetraenoate,[reduced NADPH---hemoprotein reductase]:oxygen oxidoreductase (20-hydroxylating) | H+ + leukotriene B4 + NADPH + O2 -> 20-OH-LTB4 + H2O + NADP+ | mitochondria | 1.14.13.30 | CYP4F11 or CYP4F22 or CYP4F2 or CYP4F8 or CYP4F3 | -
MAR01130 | 20-OH-LTB4 + NAD+ <-> 20-oxo-LTB4 + H+ + NADH | mitochondria | 1.1.1.1 | ADHFE1 or ADH6 or ADH1A or ADH7 or ADH1B or ADH5 or ADH4 or ADH1C | 9862787, 11368003, 9799565
MAR01133 | 20-COOH-LTB4 + 2 H+ + NADH <-> 20-oxo-LTB4 + H2O + NAD+ | mitochondria | 1.2.1.3 | ALDH3A2 or ALDH2 or ALDH1B1 or ALDH9A1 or ALDH7A1 | 9799565, 9862787, 11368003
(6Z,8E,10E,14Z)-(5S,12R)-5,12-dihydroxyicosa-6,8,10,14-tetraenoate,[reduced NADPH---hemoprotein reductase]:oxygen oxidoreductase (20-hydroxylating) | H+ + leukotriene B4 + NADPH + O2 -> 20-OH-LTB4 + H2O + NADP+ | endoplasmic reticulum | 1.14.13.30 | CYP4F11 or CYP4F22 or CYP4F2 or CYP4F8 or CYP4F3 | -
MAR01131 | 20-OH-LTB4 + NAD+ <-> 20-oxo-LTB4 + H+ + NADH | endoplasmic reticulum | 1.1.1.1 | ADHFE1 or ADH6 or ADH1A or ADH7 or ADH1B or ADH5 or ADH4 or ADH1C | 9862787, 11368003, 9799565
MAR01134 | 20-COOH-LTB4 + 2 H+ + NADH <-> 20-oxo-LTB4 + H2O + NAD+ | endoplasmic reticulum | 1.2.1.3 | ALDH3A2 or ALDH2 or ALDH1B1 or ALDH9A1 or ALDH7A1 | 9799565, 9862787, 11368003
MAR01136 | 20-dihydroxy-LTB4 <-> 20-oxo-LTB4 + H2O | endoplasmic reticulum | - | - | 9799565, 9862787, 11368003
(6Z,8E,10E,14Z)-(5S,12R)-5,12-dihydroxyicosa-6,8,10,14-tetraenoate,[reduced NADPH---hemoprotein reductase]:oxygen oxidoreductase (20-hydroxylating) | 20-OH-LTB4 + H+ + NADPH + O2 -> 20-dihydroxy-LTB4 + H2O + NADP+ | endoplasmic reticulum | 1.14.13.30 | CYP4F11 or CYP4F22 or CYP4F2 or CYP4F8 or CYP4F3 | 9799565, 9862787, 11368003
MAR01140 | 20-dihydroxy-LTB4 + H+ + NADPH + O2 -> 20-trihydroxy-LTB4 + H2O + NADP+ | endoplasmic reticulum | 1.14.13.30 | CYP4F11 or CYP4F22 or CYP4F2 or CYP4F8 or CYP4F3 | 9799565, 9862787, 11368003
MAR01142 | 20-COOH-LTB4 + H+ + H2O <-> 20-trihydroxy-LTB4 | endoplasmic reticulum | - | - | 9799565, 9862787, 11368003
MAR01146 | 5-oxo-6-trans-LTB4 + H+ + NADPH <-> 6-trans-LTB4 + NADP+ | cytosol | 1.1.1.184 | DHRS4 or CBR1 or CBR3 | 9694844
MAR01147 | 5-oxo-6-trans-LTB4 + H+ + NADPH <-> 6-trans-LTB4 + NADP+ | mitochondria | 1.1.1.184 | DHRS4 or CBR1 or CBR3 | 9694844
MAR01148 | 5-oxo-6-trans-LTB4 + H+ + NADPH <-> 6-trans-LTB4 + NADP+ | peroxisome | 1.1.1.184 | DHRS4 or CBR1 or CBR3 | 9694844
MAR01149 | 5-oxo-6-trans-LTB4 + H+ + NADPH <-> 6,7-dihydro-5-oxo-LTB4 + NADP+ | cytosol | - | CYP3A43 or CYP2D6 or CYP3A5 or CYP2C18 or CYP2E1 or CYP2J2 or CYP19A1 or CYP1B1 or CYP2C9 or CYP2C8 or CYP1A1 or CYP1A2 or CYP4B1 or CYP2U1 or CYP3A4 or CYP3A7 or CYP2S1 or CYP4F11 or CYP4Z1 or CYP4F12 or CYP4X1 or CYP4F8 or CYP2B6 or CYP2F1 or CYP2A13 or CYP2A7 or CYP2A6 | -
MAR01153 | 6,7-dihydro-5-oxo-LTB4 + H+ + NADPH <-> 6,7-dihydro-LTB4 + NADP+ | cytosol | 1.14.14.1 | CYP3A43 or CYP2D6 or CYP3A5 or CYP2C18 or CYP2E1 or CYP2J2 or CYP19A1 or CYP1B1 or CYP2C9 or CYP2C8 or CYP1A1 or CYP1A2 or CYP4B1 or CYP2U1 or CYP3A4 or CYP3A7 or CYP2C19 or CYP2S1 or CYP4F11 or CYP4Z1 or CYP4F12 or CYP4X1 or CYP4F8 or CYP2B6 or CYP2F1 or CYP2A13 or CYP2A7 or CYP2A6 | 9694844
MAR01157 | 6,7-dihydro-5-oxo-LTB4 + ATP + CoA -> 5-oxo-12(R)-hydroxy-eicosa-(8E,10E,14Z)-trienoyl-CoA + AMP + PPi | cytosol | 6.2.1.3 | ACSL4 or ACSBG1 or ACSL3 or ACSBG2 or SLC27A2 or ACSL1 or ACSL6 or ACSL5 | 9784915
MAR01150 | 5-oxo-6-trans-LTB4 + H+ + NADPH <-> 6,7-dihydro-5-oxo-LTB4 + NADP+ | mitochondria | - | CYP3A43 or CYP2D6 or CYP3A5 or CYP2C18 or CYP2E1 or CYP2J2 or CYP19A1 or CYP1B1 or CYP2C9 or CYP2C8 or CYP1A1 or CYP1A2 or CYP4B1 or CYP2U1 or CYP3A4 or CYP3A7 or CYP2S1 or CYP4F11 or CYP4Z1 or CYP4F12 or CYP4X1 or CYP4F8 or CYP2B6 or CYP2F1 or CYP2A13 or CYP2A7 or CYP2A6 | -
MAR01154 | 6,7-dihydro-5-oxo-LTB4 + H+ + NADPH <-> 6,7-dihydro-LTB4 + NADP+ | mitochondria | 1.14.14.1 | CYP3A43 or CYP2D6 or CYP3A5 or CYP2C18 or CYP2E1 or CYP2J2 or CYP19A1 or CYP1B1 or CYP2C9 or CYP2C8 or CYP1A1 or CYP1A2 or CYP4B1 or CYP2U1 or CYP3A4 or CYP3A7 or CYP2C19 or CYP2S1 or CYP4F11 or CYP4Z1 or CYP4F12 or CYP4X1 or CYP4F8 or CYP2B6 or CYP2F1 or CYP2A13 or CYP2A7 or CYP2A6 | 9694844
MAR01158 | 6,7-dihydro-5-oxo-LTB4 + ATP + CoA -> 5-oxo-12(R)-hydroxy-eicosa-(8E,10E,14Z)-trienoyl-CoA + AMP + PPi | mitochondria | 6.2.1.3 | ACSL4 or ACSBG1 or ACSL3 or ACSBG2 or SLC27A2 or ACSL1 or ACSL6 or ACSL5 | 9784915
MAR01161 | 5-oxo-12(R)-hydroxy-eicosa-(8E,10E,14Z)-trienoyl-CoA + O2 -> 5-oxo-12(R)-hydroxy-eicosa-(2E,8E,10E,14Z)-tetraenoyl-CoA + H2O2 | mitochondria | 1.3.3.6 | ACOX3 or ACOX1 | 7649996
MAR01163 | 5-oxo-12(R)-hydroxy-eicosa-(2E,8E,10E,14Z)-tetraenoyl-CoA + H2O -> 3(S),12(R)-dihydroxy-5-oxo-eicosa-(8E,10E,14Z)-trienoyl-CoA | mitochondria | 4.2.1.17 | HADHA | 7649996
MAR01165 | 3(S),12(R)-dihydroxy-5-oxo-eicosa-(8E,10E,14Z)-trienoyl-CoA + NAD+ -> 3,5-dioxo-12(R)-hydroxy-eicosa-(8E,10E,14Z)-trienoyl-CoA + H+ + NADH | mitochondria | 1.1.1.35, 1.1.1.211 | HSD17B10 and HADHA and HADH | 7649996
MAR01167 | 3,5-dioxo-12(R)-hydroxy-eicosa-(8E,10E,14Z)-trienoyl-CoA + CoA -> 3-oxo-10(R)-hydroxy-octadeca-(6E,8E,12Z)-trienoyl-CoA + acetyl-CoA | mitochondria | 2.3.1.16, 1.1.1.211 | HADHA and HADHB and ACAA2 | 7649996
MAR01170 | 3-oxo-10(R)-hydroxy-octadeca-(6E,8E,12Z)-trienoyl-CoA + H2O -> 3-oxo-10(R)-hydroxy-octadeca-(6E,8E,12Z)-trienoate + CoA + H+ | mitochondria | 3.1.2.2 | ACOT7 or ACOT2 or BAAT or ACOT4 or ACOT1 or ACOT6 | 11673457
MAR01151 | 5-oxo-6-trans-LTB4 + H+ + NADPH <-> 6,7-dihydro-5-oxo-LTB4 + NADP+ | endoplasmic reticulum | - | CYP3A43 or CYP2D6 or CYP3A5 or CYP2C18 or CYP2E1 or CYP2J2 or CYP19A1 or CYP1B1 or CYP2C9 or CYP2C8 or CYP1A1 or CYP1A2 or CYP4B1 or CYP2U1 or CYP3A4 or CYP3A7 or CYP2S1 or CYP4F11 or CYP4Z1 or CYP4F12 or CYP4X1 or CYP4F8 or CYP2B6 or CYP2F1 or CYP2A13 or CYP2A7 or CYP2A6 | -
MAR01155 | 6,7-dihydro-5-oxo-LTB4 + H+ + NADPH <-> 6,7-dihydro-LTB4 + NADP+ | endoplasmic reticulum | 1.14.14.1 | CYP3A43 or CYP2D6 or CYP3A5 or CYP2C18 or CYP2E1 or CYP2J2 or CYP19A1 or CYP1B1 or CYP2C9 or CYP2C8 or CYP1A1 or CYP1A2 or CYP4B1 or CYP2U1 or CYP3A4 or CYP3A7 or CYP2C19 or CYP2S1 or CYP4F11 or CYP4Z1 or CYP4F12 or CYP4X1 or CYP4F8 or CYP2B6 or CYP2F1 or CYP2A13 or CYP2A7 or CYP2A6 | 9694844
MAR01159 | 6,7-dihydro-5-oxo-LTB4 + ATP + CoA -> 5-oxo-12(R)-hydroxy-eicosa-(8E,10E,14Z)-trienoyl-CoA + AMP + PPi | endoplasmic reticulum | 6.2.1.3 | ACSL4 or ACSBG1 or ACSL3 or ACSBG2 or SLC27A2 or ACSL1 or ACSL6 or ACSL5 | 9784915
MAR01152 | 5-oxo-6-trans-LTB4 + H+ + NADPH <-> 6,7-dihydro-5-oxo-LTB4 + NADP+ | peroxisome | - | CYP3A43 or CYP2D6 or CYP3A5 or CYP2C18 or CYP2E1 or CYP2J2 or CYP19A1 or CYP1B1 or CYP2C9 or CYP2C8 or CYP1A1 or CYP1A2 or CYP4B1 or CYP2U1 or CYP3A4 or CYP3A7 or CYP2S1 or CYP4F11 or CYP4Z1 or CYP4F12 or CYP4X1 or CYP4F8 or CYP2B6 or CYP2F1 or CYP2A13 or CYP2A7 or CYP2A6 | -
MAR01156 | 6,7-dihydro-5-oxo-LTB4 + H+ + NADPH <-> 6,7-dihydro-LTB4 + NADP+ | peroxisome | 1.14.14.1 | CYP3A43 or CYP2D6 or CYP3A5 or CYP2C18 or CYP2E1 or CYP2J2 or CYP19A1 or CYP1B1 or CYP2C9 or CYP2C8 or CYP1A1 or CYP1A2 or CYP4B1 or CYP2U1 or CYP3A4 or CYP3A7 or CYP2C19 or CYP2S1 or CYP4F11 or CYP4Z1 or CYP4F12 or CYP4X1 or CYP4F8 or CYP2B6 or CYP2F1 or CYP2A13 or CYP2A7 or CYP2A6 | 9694844
MAR01160 | 6,7-dihydro-5-oxo-LTB4 + ATP + CoA -> 5-oxo-12(R)-hydroxy-eicosa-(8E,10E,14Z)-trienoyl-CoA + AMP + PPi | peroxisome | 6.2.1.3 | ACSL4 or ACSBG1 or ACSL3 or ACSBG2 or SLC27A2 or ACSL1 or ACSL6 or ACSL5 | 9784915
MAR01162 | 5-oxo-12(R)-hydroxy-eicosa-(8E,10E,14Z)-trienoyl-CoA + FAD -> 5-oxo-12(R)-hydroxy-eicosa-(2E,8E,10E,14Z)-tetraenoyl-CoA + FADH2 | peroxisome | 1.3.3.6 | ACOX3 or ACOX1 | 7649996
MAR01164 | 5-oxo-12(R)-hydroxy-eicosa-(2E,8E,10E,14Z)-tetraenoyl-CoA + H2O -> 3(S),12(R)-dihydroxy-5-oxo-eicosa-(8E,10E,14Z)-trienoyl-CoA | peroxisome | 4.2.1.17 | HADHA and EHHADH and ECI1 and ECI2 | 7649996
MAR01166 | 3(S),12(R)-dihydroxy-5-oxo-eicosa-(8E,10E,14Z)-trienoyl-CoA + NAD+ -> 3,5-dioxo-12(R)-hydroxy-eicosa-(8E,10E,14Z)-trienoyl-CoA + H+ + NADH | peroxisome | 1.1.1.35, 1.1.1.211 | ACAA1 and EHHADH and HSD17B4 | 7649996
MAR01168 | 3,5-dioxo-12(R)-hydroxy-eicosa-(8E,10E,14Z)-trienoyl-CoA + CoA -> 3-oxo-10(R)-hydroxy-octadeca-(6E,8E,12Z)-trienoyl-CoA + acetyl-CoA | peroxisome | 2.3.1.16 | ACAA1 and MYO5B | 7649996
MAR01171 | 3-oxo-10(R)-hydroxy-octadeca-(6E,8E,12Z)-trienoyl-CoA + H2O -> 3-oxo-10(R)-hydroxy-octadeca-(6E,8E,12Z)-trienoate + CoA + H+ | peroxisome | 3.1.2.2 | ACOT7 or ACOT2 or BAAT or ACOT4 or ACOT1 or ACOT6 | 11673457
MAR01186 | 5-oxo-(6E)-12-epi-LTB4 <-> 5-oxo-12-HETE | cytosol | - | - | 1326548, 7929234
MAR01190 | 5-oxo-(6E)-12-epi-LTB4 + H+ + NADPH <-> 6-trans-12-epi-LTB4 + NADP+ | cytosol | 1.1.1.184 | DHRS4 or CBR1 or CBR3 | 9694844
MAR01191 | 5-oxo-(6E)-12-epi-LTB4 + H+ + NADPH <-> 6-trans-12-epi-LTB4 + NADP+ | mitochondria | 1.1.1.184 | DHRS4 or CBR1 or CBR3 | 9694844
MAR01192 | 5-oxo-(6E)-12-epi-LTB4 + H+ + NADPH <-> 6-trans-12-epi-LTB4 + NADP+ | peroxisome | 1.1.1.184 | DHRS4 or CBR1 or CBR3 | 9694844
MAR01193 | 5-oxo-(6E)-12-epi-LTB4 + H+ + NADPH <-> 6,7-dihydro-5-oxo-12-epi-LTB4 + NADP+ | cytosol | 1.14.14.1 | CYP3A43 or CYP2D6 or CYP3A5 or CYP2C18 or CYP2E1 or CYP2J2 or CYP19A1 or CYP1B1 or CYP2C9 or CYP2C8 or CYP1A1 or CYP1A2 or CYP4B1 or CYP2U1 or CYP3A4 or CYP3A7 or CYP2C19 or CYP2S1 or CYP4F11 or CYP4Z1 or CYP4F12 or CYP4X1 or CYP4F8 or CYP2B6 or CYP2F1 or CYP2A13 or CYP2A7 or CYP2A6 | 9694844
MAR01197 | 6,7-dihydro-12-epi-LTB4 + NADP+ <-> 6,7-dihydro-5-oxo-12-epi-LTB4 + H+ + NADPH | cytosol | - | - | -
MAR01200 | 6,7-dihydro-5-oxo-12-epi-LTB4 + ATP + CoA -> 5-oxo-12(S)-hydroxy-eicosa-(8E,10E,14Z)-trienoyl-CoA + AMP + PPi | cytosol | 6.2.1.3 | ACSL4 or ACSBG1 or ACSL3 or ACSBG2 or SLC27A2 or ACSL1 or ACSL6 or ACSL5 | 9784915
MAR01194 | 5-oxo-(6E)-12-epi-LTB4 + H+ + NADPH <-> 6,7-dihydro-5-oxo-12-epi-LTB4 + NADP+ | mitochondria | 1.14.14.1 | CYP3A43 or CYP2D6 or CYP3A5 or CYP2C18 or CYP2E1 or CYP2J2 or CYP19A1 or CYP1B1 or CYP2C9 or CYP2C8 or CYP1A1 or CYP1A2 or CYP4B1 or CYP2U1 or CYP3A4 or CYP3A7 or CYP2C19 or CYP2S1 or CYP4F11 or CYP4Z1 or CYP4F12 or CYP4X1 or CYP4F8 or CYP2B6 or CYP2F1 or CYP2A13 or CYP2A7 or CYP2A6 | 9694844
MAR01198 | 6,7-dihydro-12-epi-LTB4 + NADP+ <-> 6,7-dihydro-5-oxo-12-epi-LTB4 + H+ + NADPH | mitochondria | - | - | -
MAR01201 | 6,7-dihydro-5-oxo-12-epi-LTB4 + ATP + CoA -> 5-oxo-12(S)-hydroxy-eicosa-(8E,10E,14Z)-trienoyl-CoA + AMP + PPi | mitochondria | 6.2.1.3 | ACSL4 or ACSBG1 or ACSL3 or ACSBG2 or SLC27A2 or ACSL1 or ACSL6 or ACSL5 | 9784915
MAR01204 | 5-oxo-12(S)-hydroxy-eicosa-(8E,10E,14Z)-trienoyl-CoA + O2 -> 5-oxo-12(S)-hydroxy-eicosa-(2E,8E,10E,14Z)-tetraenoyl-CoA + H2O2 | mitochondria | 1.3.3.6 | ACOX3 or ACOX1 | 7649996
MAR01206 | 5-oxo-12(S)-hydroxy-eicosa-(2E,8E,10E,14Z)-tetraenoyl-CoA + H2O -> 3(S),12(S)-dihydroxy-5-oxo-eicosa-(8E,10E,14Z)-trienoyl-CoA | mitochondria | 4.2.1.17 | HADHA | 7649996
MAR01208 | 3(S),12(S)-dihydroxy-5-oxo-eicosa-(8E,10E,14Z)-trienoyl-CoA + NAD+ -> 3,5-dioxo-12(S)-hydroxy-eicosa-(8E,10E,14Z)-trienoyl-CoA + H+ + NADH | mitochondria | 1.1.1.35, 1.1.1.211 | HSD17B10 and HADHA and HADH | 7649996
MAR01210 | 3,5-dioxo-12(S)-hydroxy-eicosa-(8E,10E,14Z)-trienoyl-CoA + CoA -> 3-oxo-10(S)-hydroxy-octadeca-(6E,8E,12Z)-trienoyl-CoA + acetyl-CoA | mitochondria | 2.3.1.16, 1.1.1.211 | HADHA and HADHB and ACAA2 | 7649996
MAR01212 | 3-oxo-10(S)-hydroxy-octadeca-(6E,8E,12Z)-trienoyl-CoA + H2O -> 3-oxo-10(S)-hydroxy-octadeca-(6E,8E,12Z)-trienoate + CoA + H+ | mitochondria | 3.1.2.2 | ACOT7 or ACOT2 or BAAT or ACOT4 or ACOT1 or ACOT6 | 11673457
MAR01195 | 5-oxo-(6E)-12-epi-LTB4 + H+ + NADPH <-> 6,7-dihydro-5-oxo-12-epi-LTB4 + NADP+ | endoplasmic reticulum | 1.14.14.1 | CYP3A43 or CYP2D6 or CYP3A5 or CYP2C18 or CYP2E1 or CYP2J2 or CYP19A1 or CYP1B1 or CYP2C9 or CYP2C8 or CYP1A1 or CYP1A2 or CYP4B1 or CYP2U1 or CYP3A4 or CYP3A7 or CYP2C19 or CYP2S1 or CYP4F11 or CYP4Z1 or CYP4F12 or CYP4X1 or CYP4F8 or CYP2B6 or CYP2F1 or CYP2A13 or CYP2A7 or CYP2A6 | 9694844
MAR01202 | 6,7-dihydro-5-oxo-12-epi-LTB4 + ATP + CoA -> 5-oxo-12(S)-hydroxy-eicosa-(8E,10E,14Z)-trienoyl-CoA + AMP + PPi | endoplasmic reticulum | 6.2.1.3 | ACSL4 or ACSBG1 or ACSL3 or ACSBG2 or SLC27A2 or ACSL1 or ACSL6 or ACSL5 | 9784915
MAR01196 | 5-oxo-(6E)-12-epi-LTB4 + H+ + NADPH <-> 6,7-dihydro-5-oxo-12-epi-LTB4 + NADP+ | peroxisome | 1.14.14.1 | CYP3A43 or CYP2D6 or CYP3A5 or CYP2C18 or CYP2E1 or CYP2J2 or CYP19A1 or CYP1B1 or CYP2C9 or CYP2C8 or CYP1A1 or CYP1A2 or CYP4B1 or CYP2U1 or CYP3A4 or CYP3A7 or CYP2C19 or CYP2S1 or CYP4F11 or CYP4Z1 or CYP4F12 or CYP4X1 or CYP4F8 or CYP2B6 or CYP2F1 or CYP2A13 or CYP2A7 or CYP2A6 | 9694844
MAR01199 | 6,7-dihydro-12-epi-LTB4 + NADP+ <-> 6,7-dihydro-5-oxo-12-epi-LTB4 + H+ + NADPH | peroxisome | - | - | -
MAR01203 | 6,7-dihydro-5-oxo-12-epi-LTB4 + ATP + CoA -> 5-oxo-12(S)-hydroxy-eicosa-(8E,10E,14Z)-trienoyl-CoA + AMP + PPi | peroxisome | 6.2.1.3 | ACSL4 or ACSBG1 or ACSL3 or ACSBG2 or SLC27A2 or ACSL1 or ACSL6 or ACSL5 | 9784915
MAR01205 | 5-oxo-12(S)-hydroxy-eicosa-(8E,10E,14Z)-trienoyl-CoA + FAD -> 5-oxo-12(S)-hydroxy-eicosa-(2E,8E,10E,14Z)-tetraenoyl-CoA + FADH2 | peroxisome | 1.3.3.6 | ACOX3 or ACOX1 | 7649996
MAR01207 | 5-oxo-12(S)-hydroxy-eicosa-(2E,8E,10E,14Z)-tetraenoyl-CoA + H2O -> 3(S),12(S)-dihydroxy-5-oxo-eicosa-(8E,10E,14Z)-trienoyl-CoA | peroxisome | 4.2.1.17 | HADHA and EHHADH and ECI1 and ECI2 | 7649996
MAR01209 | 3(S),12(S)-dihydroxy-5-oxo-eicosa-(8E,10E,14Z)-trienoyl-CoA + NAD+ -> 3,5-dioxo-12(S)-hydroxy-eicosa-(8E,10E,14Z)-trienoyl-CoA + H+ + NADH | peroxisome | 1.1.1.35, 1.1.1.211 | ACAA1 and EHHADH and HSD17B4 | 7649996
MAR01211 | 3,5-dioxo-12(S)-hydroxy-eicosa-(8E,10E,14Z)-trienoyl-CoA + CoA -> 3-oxo-10(S)-hydroxy-octadeca-(6E,8E,12Z)-trienoyl-CoA + acetyl-CoA | peroxisome | 2.3.1.16 | ACAA1 and MYO5B | 7649996
MAR01213 | 3-oxo-10(S)-hydroxy-octadeca-(6E,8E,12Z)-trienoyl-CoA + H2O -> 3-oxo-10(S)-hydroxy-octadeca-(6E,8E,12Z)-trienoate + CoA + H+ | peroxisome | 3.1.2.2 | ACOT7 or ACOT2 or BAAT or ACOT4 or ACOT1 or ACOT6 | 11673457
MAR01235 | 10,11-dihydro-LTB4 + H+ + NADPH + O2 -> 20-OH-10,11-dihydro-LTB4 + H2O + NADP+ | endoplasmic reticulum | 1.14.13.30 | CYP4F11 or CYP4F22 or CYP4F2 or CYP4F8 or CYP4F3 | 9862787, 8244977
MAR01237 | 20-OH-10,11-dihydro-LTB4 + H+ + NADPH + O2 -> 10,11-dihydro-20-dihydroxy-LTB4 + H2O + NADP+ | endoplasmic reticulum | 1.14.13.30 | CYP4F11 or CYP4F22 or CYP4F2 or CYP4F8 or CYP4F3 | 9862787, 8244977
MAR01239 | 10,11-dihydro-20-dihydroxy-LTB4 + H+ + NADPH + O2 -> 10,11-dihydro-20-trihydroxy-LTB4 + H2O + NADP+ | endoplasmic reticulum | 1.14.13.30 | CYP4F11 or CYP4F22 or CYP4F2 or CYP4F8 or CYP4F3 | 9862787, 8244977
MAR01245 | 20-COOH-10,11-dihydro-LTB4 + NADP+ -> 20-COOH-LTB4 + H+ + NADPH | mitochondria | 1.1.1.184 | DHRS4 or CBR1 or CBR3 | 9862787, 8847485
MAR01247 | 20-COOH-LTB4 + CoA + FAD + H2O + NAD+ -> 18-COOH-LTB4 + acetyl-CoA + FADH2 + H+ + NADH | mitochondria | - | - | -
MAR01249 | 20-COOH-LTB4 + ATP + CoA -> 20-CoA-20-oxo-LTB4 + AMP + PPi | mitochondria | 6.2.1.3 | ACSL4 or ACSBG1 or ACSL3 or ACSBG2 or SLC27A2 or ACSL1 or ACSL6 or ACSL5 | 9784915
MAR01253 | 20-CoA-20-oxo-LTB4 + O2 -> (18E)-20-oxo-20-CoA-LTB4 + H2O2 | mitochondria | 1.3.3.6 | ACOX3 or ACOX1 | 12054595
MAR01255 | (18E)-20-oxo-20-CoA-LTB4 + H2O -> 20-CoA-20-oxo-18r-hydroxy-LTB4 | mitochondria | 4.2.1.17 | HADHA | 12054595
MAR01257 | 20-CoA-20-oxo-18r-hydroxy-LTB4 + NAD+ -> 18,20-dioxo-20-CoA-LTB4 + H+ + NADH | mitochondria | 1.1.1.35, 1.1.1.211 | HSD17B10 and HADHA and HADH | 12054595
MAR01259 | 18,20-dioxo-20-CoA-LTB4 + CoA -> 18-CoA-18-oxo-dinor-LTB4 + acetyl-CoA | mitochondria | 2.3.1.16, 1.1.1.211 | HADHA and HADHB and ACAA2 | 12054595
MAR01261 | 18-CoA-18-oxo-dinor-LTB4 + H2O -> CoA + H+ + omega-carboxy-trinor-LTB4 | mitochondria | 3.1.2.2 | ACOT7 or ACOT2 or BAAT or ACOT4 or ACOT1 or ACOT6 | 11673457
MAR01246 | 20-COOH-10,11-dihydro-LTB4 + NADP+ -> 20-COOH-LTB4 + H+ + NADPH | peroxisome | 1.1.1.184 | DHRS4 or CBR1 or CBR3 | 9862787, 8847485
MAR01251 | 20-COOH-LTB4 + ATP + CoA -> 20-CoA-20-oxo-LTB4 + AMP + PPi | peroxisome | 6.2.1.3 | ACSL4 or ACSBG1 or ACSL3 or ACSBG2 or SLC27A2 or ACSL1 or ACSL6 or ACSL5 | 9784915
MAR01254 | 20-CoA-20-oxo-LTB4 + FAD -> (18E)-20-oxo-20-CoA-LTB4 + FADH2 | peroxisome | 1.3.3.6 | ACOX3 or ACOX1 | 12054595
MAR01256 | (18E)-20-oxo-20-CoA-LTB4 + H2O -> 20-CoA-20-oxo-18r-hydroxy-LTB4 | peroxisome | 4.2.1.17 | HADHA and EHHADH and ECI1 and ECI2 | 12054595
MAR01258 | 20-CoA-20-oxo-18r-hydroxy-LTB4 + NAD+ -> 18,20-dioxo-20-CoA-LTB4 + H+ + NADH | peroxisome | 1.1.1.35, 1.1.1.211 | ACAA1 and EHHADH and HSD17B4 | 12054595
MAR01260 | 18,20-dioxo-20-CoA-LTB4 + CoA -> 18-CoA-18-oxo-dinor-LTB4 + acetyl-CoA | peroxisome | 2.3.1.16 | ACAA1 and MYO5B | 12054595
MAR01262 | 18-CoA-18-oxo-dinor-LTB4 + H2O -> CoA + H+ + omega-carboxy-trinor-LTB4 | peroxisome | 3.1.2.2 | ACOT7 or ACOT2 or BAAT or ACOT4 or ACOT1 or ACOT6 | 11673457
MAR01250 | 20-COOH-LTB4 + ATP + CoA -> 20-CoA-20-oxo-LTB4 + AMP + PPi | endoplasmic reticulum | 6.2.1.3 | ACSL4 or ACSBG1 or ACSL3 or ACSBG2 or SLC27A2 or ACSL1 or ACSL6 or ACSL5 | 9784915
MAR01265 | 10,11-dihydro-LTB4 + ATP + CoA -> 10,11-dihydro-LTB4-CoA + AMP + PPi | endoplasmic reticulum | 6.2.1.3 | ACSL4 or ACSBG1 or ACSL3 or ACSBG2 or SLC27A2 or ACSL1 or ACSL6 or ACSL5 | 9784915
(7E,9E,11Z,14Z)-(5S,6R)-6-(cystein-S-yl)-5-hydroxyicosa-7,9,11,14-tetraenoate,NADPH:oxygen oxidoreductase (20-hydroxylating) | H+ + leukotriene E4 + NADPH + O2 -> 20-hydroxy-LTE4 + H2O + NADP+ | peroxisome | 1.14.13.34 | - | 12054595
MAR01288 | 20-hydroxy-LTE4 + NAD+ -> 20-oxo-LTE4 + H+ + NADH | peroxisome | 1.1.1.1 | ADHFE1 or ADH6 or ADH1A or ADH7 or ADH1B or ADH5 or ADH4 or ADH1C | 12054595
MAR01289 | 20-oxo-LTE4 + H2O + NAD+ -> 20-COOH-LTE4 + 2 H+ + NADH | peroxisome | 1.2.1.3 | ALDH3A2 or ALDH2 or ALDH1B1 or ALDH9A1 or ALDH7A1 | 12054595
MAR01290 | 20-COOH-LTE4 + ATP + CoA -> 20-COOH-LTE4-CoA + AMP + PPi | peroxisome | 6.2.1.3 | ACSL4 or ACSBG1 or ACSL3 or ACSBG2 or SLC27A2 or ACSL1 or ACSL6 or ACSL5 | 9784915
MAR01291 | 20-COOH-LTE4-CoA + FAD -> (18E)-20-oxo-20-CoA-LTE4 + FADH2 | peroxisome | 1.3.3.6 | ACOX3 or ACOX1 | 12054595
MAR01292 | (18E)-20-oxo-20-CoA-LTE4 + H2O -> 18(R)-hydroxy-20-oxo-20-CoA-LTE4 | peroxisome | 4.2.1.17 | HADHA and EHHADH and ECI1 and ECI2 | 12054595
MAR01293 | 18(R)-hydroxy-20-oxo-20-CoA-LTE4 + NAD+ -> 20-COOH-18-oxo-LTE4-CoA + H+ + NADH | peroxisome | 1.1.1.35, 1.1.1.211 | ACAA1 and EHHADH and HSD17B4 | 12054595, 12054595
MAR01294 | 20-COOH-18-oxo-LTE4-CoA + CoA -> acetyl-CoA + omega-COOH-dinor-LTE4-CoA | peroxisome | 2.3.1.16 | ACAA1 and MYO5B | 12054595
MAR01295 | 18-COOH-LTE4 + CoA + H+ <-> H2O + omega-COOH-dinor-LTE4-CoA | peroxisome | 3.1.2.2 | ACOT7 or ACOT2 or BAAT or ACOT4 or ACOT1 or ACOT6 | 11673457
MAR01296 | FAD + omega-COOH-dinor-LTE4-CoA -> 18-COOH-(16E)-dinor-LTE5-CoA + FADH2 | peroxisome | 1.3.3.6 | ACAA1 or ACOX3 or ACOX1 or ACOX2 | 12054595
MAR01297 | 18-COOH-(15E)-dinor-LTE4-CoA + NADP+ <-> 18-COOH-(16E)-dinor-LTE5-CoA + H+ + NADPH | peroxisome | 1.3.1.34 | DECR2 | 12054595
MAR01298 | 16e-18-oxo-18-CoA-dinor-LTE4 <-> 18-COOH-(15E)-dinor-LTE4-CoA | peroxisome | 5.3.3.8 | HADHA and EHHADH and ECI1 and ECI2 | 12054595
MAR01299 | 16e-18-oxo-18-CoA-dinor-LTE4 + H2O -> 16(S)-hydroxy-18-oxo-18-CoA-LTE4 | peroxisome | 4.2.1.17 | HADHA and EHHADH and ECI1 and ECI2 | 12054595
MAR01300 | 16(S)-hydroxy-18-oxo-18-CoA-LTE4 + NAD+ -> 16,18-oxo-18-CoA-dinor-LTE4 + H+ + NADH | peroxisome | 1.1.1.35, 1.1.1.211 | ACAA1 and EHHADH and HSD17B4 | 12054595, 12054595
MAR01301 | 16e-18-oxo-18-CoA-dinor-LTE4 + CoA + H2O -> acetyl-CoA + 5 H+ + omega-COOH-tetranor-LTE3-CoA | peroxisome | 2.3.1.16 | ACAA1 and MYO5B | -
MAR01302 | H+ + H2O + omega-COOH-tetranor-LTE3-CoA -> CoA + omega-COOH-tetranor-LTE3 | peroxisome | 3.1.2.27, 2.3.1.65 | ACOT8 or BAAT | -
MAR01303 | FAD + 3 H+ + omega-COOH-tetranor-LTE3-CoA -> (13E)-tetranor-16-oxo-16-CoA-LTE4 + FADH2 | peroxisome | 1.3.3.6 | ACOX3 or ACOX1 | -
MAR01304 | (13E)-tetranor-16-oxo-16-CoA-LTE4 + H2O -> (13E)-tetranor-16-carboxy-LTE4 + CoA + H+ | peroxisome | 3.1.2.2 | ACOT7 or ACOT2 or BAAT or ACOT4 or ACOT1 or ACOT6 | 11673457

Genes: LTA4H, RNPEP, LTC4S, GGT5, GGT1, GGTLC2, GGT7, GGTLC1, GGT6, DPEP1, DPEP3, DPEP2, ZDHHC6, HHAT, LPCAT2, NAT14, SH3GLB1, ZDHHC8, PNPLA3, NAA10, PORCN, ZDHHC15, PLA2G15, ZDHHC2, YKT6, NAT9, NAA40, LPCAT3, NAA50, NAA60, LPGAT1, MBOAT7, PLAAT2, NAT10, ZDHHC4, ESCO1, MBOAT2, NAT8, LPCAT1, ZDHHC7, ZDHHC5, ZDHHC1, ZDHHC12, ZDHHC3, ZDHHC19, NAT16, ZDHHC16, ESCO2, MBOAT1, LCLAT1, NAA20, ZDHHC24, ZDHHC14, ZDHHC21, LPCAT4, ZDHHC13, ZDHHC22, MBOAT4, ZDHHC20, DGAT2L6, ZDHHC23, SATL1, ZDHHC17, ZDHHC9, ZDHHC11, GLYATL3, ZDHHC18, ZDHHC11B, NAA80, ALOX5, ALOX12, HPGD, HSD17B14, HSD3B7, DHRS2, HTATIP2, RDH10, MDH1B, RDH12, CBR4, CTBP1, RDH13, BDH2, HSD11B1L, SDR9C7, SDR16C5, HSD11B2, SDR42E2, SDR42E1, WWOX, AKR1C1, ADH5, AKR1B10, HSD17B11, AKR1C4, HSD17B8, AKR1B15, RDH14, DHRS4, CBR1, CBR3, CYP4F11, CYP4F22, CYP4F2, CYP4F8, CYP4F3, MGST1, GSTO2, GSTP1, MGST2, GSTZ1, GSTT2B, GSTM1, GSTM5, GSTM3, MGST3, PTGES, GSTO1, HPGDS, GSTM4, GSTA4, GSTA3, GSTA5, GSTK1, GSTM2, GSTA1, GSTA2, ADHFE1, ADH6, ADH1A, ADH7, ADH1B, ADH4, ADH1C, ALDH3A2, ALDH2, ALDH1B1, ALDH9A1, ALDH7A1, CYP3A43, CYP2D6, CYP3A5, CYP2C18, CYP2E1, CYP2J2, CYP19A1, CYP1B1, CYP2C9, CYP2C8, CYP1A1, CYP1A2, CYP4B1, CYP2U1, CYP3A4, CYP3A7, CYP2S1, CYP4Z1, CYP4F12, CYP4X1, CYP2B6, CYP2F1, CYP2A13, CYP2A7, CYP2A6, CYP2C19, ACSL4, ACSBG1, ACSL3, ACSBG2, SLC27A2, ACSL1, ACSL6, ACSL5, ACOX3, ACOX1, HADHA, EHHADH, ECI1, ECI2, HSD17B10, HADH, ACAA1, HSD17B4, HADHB, ACAA2, MYO5B, ACOT7, ACOT2, BAAT, ACOT4, ACOT1, ACOT6, PTGR1, HSD17B12, TECRL, ACOX2, DECR2, ACOT8, GGTLC3

Subsystem: Leukotriene metabolism